One subsystem of KBase model GCF_001594265.1, a genome-scale metabolic model of Aggregatibacter actinomycetemcomitans: 5 reactions and 5 genes.
The model file names no subsystems; reactions are grouped by the subsystem or pathway that their identifiers have in BiGG, VMH, KEGG or MetaCyc, so a group may be only a fragment of its pathway.

1. ATP:D-fructose-1-phosphate 6-phosphotransferase, EC 2.7.1.56
   ATP + D-fructose-1-phosphate ⇌ ADP + H+ + D-fructose-1,6-bisphosphate  (cytosol)
   Genes: ACT75_RS08330

2. D-Fructose 1-phosphate D-glyceraldehyde-3-phosphate-lyase, EC 4.1.2.13
   D-fructose-1-phosphate ⇌ Glycerone-phosphate + D-Glyceraldehyde  (cytosol)
   Genes: ACT75_RS04415

3. D-Mannose 6-phosphate 1,6-phosphomutase, EC 5.4.2.8
   D-mannose-6-phosphate ⇌ D-Mannose1-phosphate  (cytosol)
   Genes: ACT75_RS05125

4. GDP:D-mannose-1-phosphate guanylyltransferase, EC 2.7.7.22
   GDP + D-Mannose1-phosphate ⇌ Phosphate + GDP-mannose  (cytosol)
   Genes: ACT75_RS06310

5. GDP-mannose 4,6-hydro-lyase (GDP-4-dehydro-6-deoxy-D-mannose-forming), EC 4.2.1.47
   GDP-mannose → H2O + GDP-4-dehydro-D-rhamnose  (cytosol)
   Genes: ACT75_RS06340

Genes: ACT75_RS06340, ACT75_RS08330, ACT75_RS04415, ACT75_RS06310, ACT75_RS05125

Subsystem: Fructose and mannose metabolism